AGORA2 Shigella flexneri K 227: Galactose metabolism
Organism: Shigella flexneri K 227
8 reactions and 10 genes.

- D-Galactonate => 2-Dehydro-3-deoxy-D-galactonate + H2O in the cytosol. galactonate dehydratase (EC 4.2.1.6), encoded by SFK227_RS21335 or SFK227_RS21330.
- 2-Dehydro-3-deoxy-D-galactonate + ATP => 2-Dehydro-3-deoxy-D-galactonate 6-phosphate + ADP + H+ in the cytosol. 2-dehydro-3-deoxygalactonokinase (EC 2.7.1.58), encoded by SFK227_RS21345.
- 2-Dehydro-3-deoxy-D-galactonate 6-phosphate <=> Glyceraldehyde 3-phosphate + Pyruvate in the cytosol. 2-dehydro-3-deoxy-6-phosphogalactonate aldolase (EC 4.1.2.21), encoded by SFK227_RS21340.
- ATP + D-Galactose => ADP + D-galactopyranose 1-phosphate + H+ in the cytosol. Galactokinase (EC 2.7.1.6), encoded by SFK227_RS02050.
- D-galactopyranose 1-phosphate + H+ + UTP <=> Diphosphate + UDP-D-galactose(2-) in the cytosol. Galactose-1-Phosphate Uridylyltransferase (EC 2.7.7.10, 2.7.7.64), encoded by SFK227_RS02045.
- UDPglucose <=> UDP-D-galactose(2-) in the cytosol. UDPglucose 4-Epimerase (EC 5.1.3.2), encoded by SFK227_RS02040.
- D-Glucose 1-phosphate + H+ + UTP <=> Diphosphate + UDPglucose in the cytosol. UTP-Glucose-1-Phosphate Uridylyltransferase (EC 2.7.7.9), encoded by SFK227_RS06790 or SFK227_RS12295.
- Galactitol 1-phosphate + NAD+ <=> H+ + NADH + D-Tagatose 6-phosphate in the cytosol. Galactitol-1-phosphate dehydrogenase (EC 1.1.1.251), encoded by SFK227_RS12540.

Genes: SFK227_RS21345, SFK227_RS21340, SFK227_RS21335, SFK227_RS21330, SFK227_RS02050, SFK227_RS02045, SFK227_RS06790, SFK227_RS12295, SFK227_RS12540, SFK227_RS02040